GCA_002222615.2 (dienerlab/2026_strain_course): PEPTIDOGLYCANSYN-PWY2
Organism: an organism or community that the file does not name
13 reactions and 9 genes.

- Phosphoenolpyruvate + UDP-N-acetylglucosamine -> Phosphate + UDP-N-acetylglucosamine enolpyruvate in the cytosol. Phosphoenolpyruvate:UDP-N-acetyl-D-glucosamine 1-carboxyvinyl-transferase (EC 2.5.1.7), encoded by CP022412_2_3511. KEGG R00660; MetaNetX MNXR105032.
- H+ + NADH + UDP-N-acetylglucosamine enolpyruvate -> NAD + UDP-MurNAc in the cytosol. UDP-N-acetylmuramate:NADP+ oxidoreductase (EC 1.3.1.98), encoded by CP022412_2_2965. MetaNetX MNXR108012.
- ATP + L-Alanine + UDP-MurNAc -> H+ + ADP + Phosphate + UDP-N-acetylmuramoyl-L-alanine in the cytosol. UDP-N-acetylmuramate:L-alanine ligase (ADP-forming) (EC 6.3.2.8), encoded by CP022412_2_949. MetaNetX MNXR105039.
- ATP + D-Glutamate + UDP-N-acetylmuramoyl-L-alanine -> H+ + ADP + Phosphate + UDP-N-acetylmuramoyl-L-alanyl-D-glutamate in the cytosol. UDP-N-acetylmuramoyl-L-alanine:D-glutamate ligase(ADP-forming) (EC 6.3.2.9), encoded by CP022412_2_952. KEGG R02783; MetaNetX MNXR105038.
- ATP + meso-2,6-Diaminopimelate + UDP-N-acetylmuramoyl-L-alanyl-D-glutamate -> H+ + ADP + Phosphate + UDP-N-acetylmuramoyl-L-alanyl-D-gamma-glutamyl-meso-2-6-diaminopimelate in the cytosol. UDP-N-acetylmuramoyl-L-alanyl-D-glutamate:(L)-meso-2,6-diaminoheptanedioate gamma-ligase (ADP-forming) (EC 6.3.2.13), encoded by CP022412_2_954. KEGG R02788; MetaNetX MNXR107722.
- ATP + Ala-Ala + UDP-N-acetylmuramoyl-L-alanyl-D-gamma-glutamyl-meso-2-6-diaminopimelate -> H+ + ADP + Phosphate + UDP-N-acetylmuramoyl-L-alanyl-D-glutamyl-6-carboxy-L-lysyl-D-alanyl- D-alanine in the cytosol. UDP-N-acetylmuramoyl-L-alanyl-D-glutamyl-meso-2,6-diaminoheptanedioate:D-alanyl-D-alanine ligase(ADP-forming) (EC 6.3.2.10), encoded by CP022412_2_1026. KEGG R04617; MetaNetX MNXR109004.
- Undecaprenylphosphate + UDP-N-acetylmuramoyl-L-alanyl-D-glutamyl-6-carboxy-L-lysyl-D-alanyl- D-alanine <-> UMP + Undecaprenyl-diphospho-N-acetylmuramoyl-L-alanyl-D-glutamyl-meso-2-6-diaminopimeloyl-D-alanyl-D-alanine in the cytosol. UDP-N-acetylmuramoyl-L-alanyl-gamma-D-glutamyl-meso-2,6-diaminopimeloyl-D-alanyl-D-alanine:undecaprenyl-phosphate phospho-N-acetylmuramoyl-pentapeptide-transferase (EC 2.7.8.13), encoded by CP022412_2_953.
- Undecaprenylphosphate + UDPMurAc(oyl-L-Ala-D-gamma-Glu-L-Lys-D-Ala-D-Ala) <-> UMP + MurAc(oyl-L-Ala-D-gamma-Glu-L-Lys-D-Ala-D-Ala)-diphospho- undecaprenol in the cytosol. UDPMurAc(oyl-L-Ala-D-gamma-Glu-L-Lys-D-Ala-D-Ala):undecaprenyl-phosphate phospho-N-acetylmuramoyl-pentapeptide-transferase (EC 2.7.8.13), encoded by CP022412_2_953.
- UDP-N-acetylglucosamine + MurAc(oyl-L-Ala-D-gamma-Glu-L-Lys-D-Ala-D-Ala)-diphospho- undecaprenol <-> UDP + Undecaprenyl-diphospho-N-acetylmuramoyl-(N-acetylglucosamine)-L-alanyl-gamma-D-glutamyl-L-lysyl-D-alanyl-D-alanine in the cytosol. UDP-N-acetyl-D-glucosamine:N-acetyl-alpha-D-muramyl(oyl-L-Ala-gamma-D-Glu-L-Lys-D-Ala-D-Ala)-diphosphoundecaprenol 4-beta-N-acetylglucosaminlytransferase (EC 2.4.1.227), encoded by CP022412_2_950. KEGG R05662, R06173; MetaNetX MNXR105036.
- UDP-N-acetylglucosamine + Undecaprenyl-diphospho-N-acetylmuramoyl-L-alanyl-D-glutamyl-meso-2-6-diaminopimeloyl-D-alanyl-D-alanine <-> UDP + Undecaprenyl-diphospho-N-acetylmuramoyl--N-acetylglucosamine-L-ala-D-glu-meso-2-6-diaminopimeloyl-D-ala-D-ala in the cytosol. UDP-N-acetyl-D-glucosamine:undecaprenyl-diphospho-N-acetylmuramoyl-L-alanyl-gamma-D-glutamyl-meso-2,6-diaminopimeloyl-D-alanyl-D-alanine 4-beta-N-acetylglucosaminlytransferase (EC 2.4.1.227), encoded by CP022412_2_950.
- H+ + NADPH + UDP-N-acetylglucosamine enolpyruvate -> NADP + UDP-MurNAc in the cytosol. UDP-N-acetylmuramate:NADP+ oxidoreductase (EC 1.3.1.98), encoded by CP022412_2_2965. MetaNetX MNXR105041.
- ATP + 2 D-Alanine -> H+ + ADP + Phosphate + Ala-Ala in the cytosol. D-AlanineD-Alanine ligase (ADP-forming) (EC 6.3.2.4), encoded by CP022412_2_1064. KEGG R01150; MetaNetX MNXR95678.
- ATP + Ala-Ala + UDP-N-acetylmuramoyl-L-alanyl-D-glutamyl-L-lysine -> H+ + ADP + Phosphate + UDP-N-acetylmuramoyl-L-alanyl-D-glutamyl-L-lysyl-D-alanyl-D-alanine in the cytosol. UDP-N-acetylmuramoyl-L-alanyl-D-glutamyl-L-lysine:alanyl-D-alanine ligase (ADP-forming) (EC 6.3.2.10), encoded by CP022412_2_1026.